# Biosynthesis of secondary metabolites - Xenopus tropicalis (tropical clawed frog) (part 1 of 3)
KEGG pathway xtr01110
Organism: Xenopus tropicalis (tropical clawed frog) (Eukaryotes > Animals > Amphibians > Anura)
The steps and any description are KEGG's general ones. This genome's genes are matched to them by orthology.
Class: Pathway map

[Heme biosynthesis, animals and fungi, glycine => heme (module M00868, complete in this genome)]
1) Glycine <=> 5-Aminolevulinate. Succinyl-CoA + Glycine <=> 5-Aminolevulinate + CoA + CO2 (R00830, EC 2.3.1.37). Catalysed by 5-aminolevulinate synthase: alas2 (448773), alas1 (493434).
2) 5-Aminolevulinate <=> Porphobilinogen. 2 5-Aminolevulinate <=> Porphobilinogen + 2 H2O (R00036, EC 4.2.1.24). Catalysed by porphobilinogen synthase: alad (779632).
3) Porphobilinogen <=> Hydroxymethylbilane. 4 Porphobilinogen + H2O <=> Hydroxymethylbilane + 4 Ammonia (R00084, EC 2.5.1.61). Catalysed by hydroxymethylbilane synthase: hmbs (448096).
4) Hydroxymethylbilane <=> Uroporphyrinogen III. Hydroxymethylbilane <=> Uroporphyrinogen III + H2O (R03165, EC 4.2.1.75). Catalysed by uroporphyrinogen-III synthase: uros (100135131).
5) Uroporphyrinogen III <=> Coproporphyrinogen III. Uroporphyrinogen III <=> Coproporphyrinogen III + 4 CO2 (R03197, EC 4.1.1.37). Catalysed by uroporphyrinogen decarboxylase: urod (496978).
6) Coproporphyrinogen III <=> Protoporphyrinogen IX. Coproporphyrinogen III + Oxygen <=> Protoporphyrinogen IX + 2 CO2 + 2 H2O (R03220, EC 1.3.3.3). Catalysed by coproporphyrinogen III oxidase: cpox (100145617).
7) Protoporphyrinogen IX <=> Protoporphyrin. Protoporphyrinogen IX + 3 Oxygen <=> Protoporphyrin + 3 Hydrogen peroxide (R03222, EC 1.3.3.4). Catalysed by protoporphyrinogen/coproporphyrinogen III oxidase: ppox (100380090).
8) Protoporphyrin <=> Heme. Protoporphyrin + Fe2+ <=> Heme + 2 H+ (R00310, EC 4.98.1.1). Catalysed by protoporphyrin/coproporphyrin ferrochelatase: fech (100496154).

[C5 isoprenoid biosynthesis, mevalonate pathway (module M00095, complete in this genome)]
1) Acetyl-CoA <=> Acetoacetyl-CoA. 2 Acetyl-CoA <=> CoA + Acetoacetyl-CoA (R00238, EC 2.3.1.16, 2.3.1.9). Catalysed by acetyl-CoA C-acetyltransferase: acat2 (394562), acat1 (594960); acetyl-CoA acyltransferase 2: acaa2 (779631); acetyl-CoA acyltransferase: hadhb (394747); acetyl-CoA acyltransferase 1: acaa1 (780143).
2) Acetoacetyl-CoA + Acetyl-CoA <=> (S)-3-Hydroxy-3-methylglutaryl-CoA. (S)-3-Hydroxy-3-methylglutaryl-CoA + CoA <=> Acetyl-CoA + H2O + Acetoacetyl-CoA (R01978, EC 2.3.3.10). Catalysed by hydroxymethylglutaryl-CoA synthase: hmgcs1 (100145212).
3) (S)-3-Hydroxy-3-methylglutaryl-CoA <=> (R)-Mevalonate. (R)-Mevalonate + CoA + 2 NADP+ <=> (S)-3-Hydroxy-3-methylglutaryl-CoA + 2 NADPH + 2 H+ (R02082, EC 1.1.1.34). Catalysed by hydroxymethylglutaryl-CoA reductase (NADPH): hmgcr (100380121).
4) (R)-Mevalonate <=> (R)-5-Phosphomevalonate. ATP + (R)-Mevalonate <=> ADP + (R)-5-Phosphomevalonate (R02245, EC 2.7.1.36). Catalysed by mevalonate kinase: mvk (100492928).
5) (R)-5-Phosphomevalonate <=> (R)-5-Diphosphomevalonate. ATP + (R)-5-Phosphomevalonate <=> ADP + (R)-5-Diphosphomevalonate (R03245, EC 2.7.4.2). Catalysed by phosphomevalonate kinase: pmvk (116406889).
6) (R)-5-Diphosphomevalonate <=> Isopentenyl diphosphate. ATP + (R)-5-Diphosphomevalonate <=> ADP + Orthophosphate + Isopentenyl diphosphate + CO2 (R01121, EC 4.1.1.33). Catalysed by diphosphomevalonate decarboxylase: mvd (394871).
7) Isopentenyl diphosphate <=> Dimethylallyl diphosphate (R01123, EC 5.3.3.2). Catalysed by isopentenyl-diphosphate Delta-isomerase: idi1 (496783).

[C10-C20 isoprenoid biosynthesis, non-plant eukaryotes (module M00367, complete in this genome)]
1) Dimethylallyl diphosphate + Isopentenyl diphosphate <=> Geranyl diphosphate. Dimethylallyl diphosphate + Isopentenyl diphosphate <=> Diphosphate + Geranyl diphosphate (R01658, EC 2.5.1.1). Catalysed by farnesyl diphosphate synthase: fdps (548584); geranylgeranyl diphosphate synthase, type III: ggps1 (549876).
2) Geranyl diphosphate + Isopentenyl diphosphate <=> trans,trans-Farnesyl diphosphate. Geranyl diphosphate + Isopentenyl diphosphate <=> Diphosphate + trans,trans-Farnesyl diphosphate (R02003, EC 2.5.1.10). Catalysed by farnesyl diphosphate synthase: fdps; geranylgeranyl diphosphate synthase, type III: ggps1.
3) trans,trans-Farnesyl diphosphate + Isopentenyl diphosphate <=> Geranylgeranyl diphosphate. trans,trans-Farnesyl diphosphate + Isopentenyl diphosphate <=> Diphosphate + Geranylgeranyl diphosphate (R02061, EC 2.5.1.29). Catalysed by geranylgeranyl diphosphate synthase, type III: ggps1.

[Ergocalciferol biosynthesis, FPP => ergosterol/ergocalciferol (module M00102, partly present)]
1) trans,trans-Farnesyl diphosphate <=> Presqualene diphosphate. 2 trans,trans-Farnesyl diphosphate <=> Diphosphate + Presqualene diphosphate (R00702, EC 2.5.1.21). Catalysed by farnesyl-diphosphate farnesyltransferase: fdft1 (100216201).
2) Presqualene diphosphate <=> Squalene. Presqualene diphosphate + NADPH + H+ <=> Diphosphate + Squalene + NADP+ (R02872, EC 2.5.1.21). Catalysed by farnesyl-diphosphate farnesyltransferase: fdft1.
3) Squalene <=> (S)-2,3-Epoxysqualene. Squalene + Oxygen + [Reduced NADPH---hemoprotein reductase] <=> (S)-2,3-Epoxysqualene + [Oxidized NADPH---hemoprotein reductase] + H2O (R02874, EC 1.14.14.17). Catalysed by squalene monooxygenase: sqle (100491400).
4) (S)-2,3-Epoxysqualene <=> Lanosterol (R03199, EC 5.4.99.7). Catalysed by lanosterol synthase: lss (733925).
5) Lanosterol <=> 4,4-Dimethyl-5alpha-cholesta-8,14,24-trien-3beta-ol. Lanosterol + 3 [Reduced NADPH---hemoprotein reductase] + 3 Oxygen <=> 4,4-Dimethyl-5alpha-cholesta-8,14,24-trien-3beta-ol + Formate + 3 [Oxidized NADPH---hemoprotein reductase] + 4 H2O (R05640, EC 1.14.14.154). Catalysed by sterol 14alpha-demethylase: cyp51a1 (548948).
6) 4,4-Dimethyl-5alpha-cholesta-8,14,24-trien-3beta-ol <=> 14-Demethyllanosterol. 14-Demethyllanosterol + NADP+ <=> 4,4-Dimethyl-5alpha-cholesta-8,14,24-trien-3beta-ol + NADPH + H+ (R05639, EC 1.3.1.70). Catalysed by Delta14-sterol reductase: tm7sf2 (100127815); Delta14-sterol reductase (lamin-B receptor): lbr (100145693).
7) 14-Demethyllanosterol <=> 4alpha-Methylzymosterol-4-carboxylate. 14-Demethyllanosterol + 6 Ferrocytochrome b5 + 3 Oxygen + 6 H+ <=> 4alpha-Methylzymosterol-4-carboxylate + 6 Ferricytochrome b5 + 4 H2O (R07509, EC 1.14.18.9). Catalysed by methylsterol monooxygenase: msmo1 (780270).
8) 4alpha-Methylzymosterol-4-carboxylate <=> 3-Keto-4-methylzymosterol. 4alpha-Methylzymosterol-4-carboxylate + NADP+ <=> 3-Keto-4-methylzymosterol + NADPH + H+ + CO2 (R07494, EC 1.1.1.170). Catalysed by sterol-4alpha-carboxylate 3-dehydrogenase (decarboxylating): nsdhl (550044).
9) 3-Keto-4-methylzymosterol <=> 4alpha-Methylzymosterol. 3-Keto-4-methylzymosterol + NADPH + H+ <=> 4alpha-Methylzymosterol + NADP+ (R07495, EC 1.1.1.270). Catalysed by 17beta-estradiol 17-dehydrogenase / 3beta-hydroxysteroid 3-dehydrogenase: hsd17b7 (548963).
10) 4alpha-Methylzymosterol <=> 4alpha-Carboxy-5alpha-cholesta-8,24-dien-3beta-ol. 4alpha-Methylzymosterol + 6 Ferrocytochrome b5 + 3 Oxygen + 6 H+ <=> 4alpha-Carboxy-5alpha-cholesta-8,24-dien-3beta-ol + 6 Ferricytochrome b5 + 4 H2O (R12403, EC 1.14.18.9). Catalysed by methylsterol monooxygenase: msmo1.
11) 4alpha-Carboxy-5alpha-cholesta-8,24-dien-3beta-ol <=> Zymosterone. 4alpha-Carboxy-5alpha-cholesta-8,24-dien-3beta-ol + NADP+ <=> Zymosterone + NADPH + H+ + CO2 (R12404, EC 1.1.1.170). Catalysed by sterol-4alpha-carboxylate 3-dehydrogenase (decarboxylating): nsdhl.
12) Zymosterone <=> Zymosterol. Zymosterone + NADPH + H+ <=> Zymosterol + NADP+ (R12405, EC 1.1.1.270). Catalysed by 17beta-estradiol 17-dehydrogenase / 3beta-hydroxysteroid 3-dehydrogenase: hsd17b7.
13) Zymosterol <=> Fecosterol. Reaction R04427. No gene is listed for this step.
14) Fecosterol => Episterol. Reaction R07497. No gene is listed for this step.
15) Episterol <=> 5-Dehydroepisterol. Episterol + 2 Ferrocytochrome b5 + Oxygen + 2 H+ <=> 5-Dehydroepisterol + 2 Ferricytochrome b5 + 2 H2O (R07491, EC 1.14.19.20). Catalysed by Delta7-sterol 5-desaturase: sc5d (100490845).
16) 5-Dehydroepisterol <=> Ergosta-5,7,22,24(28)-tetraen-3beta-ol. Reaction R07506. No gene is listed for this step.
17) Ergosta-5,7,22,24(28)-tetraen-3beta-ol <=> Ergosterol. Reaction R05641. No gene is listed for this step.
18) Ergosterol => Vitamin D2. Ergosterol + hn <=> Vitamin D2 (R03677). Non-enzymatic.

[Photorespiration (module M00532, partly present)]
1) D-Ribulose 1,5-bisphosphate <=> 2-Phosphoglycolate + 3-Phospho-D-glycerate. Reaction R03140. No gene is listed for this step.
2) 2-Phosphoglycolate <=> Glycolate. 2-Phosphoglycolate + H2O <=> Glycolate + Orthophosphate (R01334, EC 3.1.3.18). Catalysed by phosphoglycolate phosphatase: pgp (100488448).
3) Glycolate + Oxygen <=> Glyoxylate + Hydrogen peroxide (R00475, EC 1.1.3.15). Catalysed by (S)-2-hydroxy-acid oxidase: hao1 (100145574), hao2 (595012).
4) Hydrogen peroxide <=> Oxygen. 2 Hydrogen peroxide <=> Oxygen + 2 H2O (R00009, EC 1.11.1.6). Catalysed by catalase: 100494804, cat.3 (496897), cat.2 (548403), cat (549470).
5) From the product of step 3: Glyoxylate + L-Glutamate <=> 2-Oxoglutarate + Glycine. Glycine + 2-Oxoglutarate <=> Glyoxylate + L-Glutamate (R00372, EC 2.6.1.44). Catalysed by alanine-glyoxylate transaminase / (R)-3-amino-2-methylpropionate-pyruvate transaminase: agxt2 (100491739); alanine-glyoxylate transaminase / serine-glyoxylate transaminase / serine-pyruvate transaminase: agxt (448338).
  Alternative to step 5: Glyoxylate => Glycine. L-Alanine + Glyoxylate <=> Pyruvate + Glycine (R00369, EC 2.6.1.44). Catalysed by alanine-glyoxylate transaminase / (R)-3-amino-2-methylpropionate-pyruvate transaminase: agxt2; alanine-glyoxylate transaminase / serine-glyoxylate transaminase / serine-pyruvate transaminase: agxt.
6) Glycine <=> L-Serine. 5,10-Methylenetetrahydrofolate + Glycine + H2O <=> Tetrahydrofolate + L-Serine (R00945, EC 2.1.2.1). Catalysed by glycine hydroxymethyltransferase: shmt2 (493265), shmt1 (548668).
7) L-Serine + Glyoxylate <=> Hydroxypyruvate + Glycine (R00588, EC 2.6.1.45). Catalysed by alanine-glyoxylate transaminase / serine-glyoxylate transaminase / serine-pyruvate transaminase: agxt.
8) Hydroxypyruvate <=> D-Glycerate. D-Glycerate + NAD+ <=> Hydroxypyruvate + NADH + H+ (R01388, EC 1.1.1.81). Catalysed by glyoxylate/hydroxypyruvate reductase: grhpr.2 (493279), 594879, grhpr (780243). Alternatively: D-Glycerate + NADP+ <=> Hydroxypyruvate + NADPH + H+ (R01392, EC 1.1.1.79, 1.1.1.81). Catalysed by glyoxylate/hydroxypyruvate reductase: grhpr.2, 594879, grhpr.
9) D-Glycerate <=> 3-Phospho-D-glycerate. Reaction R01514. No gene is listed for this step.
10) From the product of step 7: Glycine <=> Ammonia. Glycine + Tetrahydrofolate + NAD+ <=> 5,10-Methylenetetrahydrofolate + Ammonia + CO2 + NADH + H+ (R01221, EC 1.4.1.27). Catalysed by glycine cleavage system P protein (glycine dehydrogenase): gldc (100497481); dihydrolipoyl dehydrogenase: dld (100485480); glycine cleavage system T protein (aminomethyltransferase): amt (100491726); glycine cleavage system H protein: gcsh (496433).

[Ornithine-ammonia cycle (module M00978, partly present)]
1) Ammonia <=> L-Glutamine. ATP + L-Glutamate + Ammonia <=> ADP + Orthophosphate + L-Glutamine (R00253, EC 6.3.1.2). Catalysed by glutamine synthetase: 100498257, glull (394904), glull.1 (394915).
2) L-Glutamine <=> Carbamoyl phosphate. 2 ATP + L-Glutamine + HCO3- + H2O <=> 2 ADP + Orthophosphate + L-Glutamate + Carbamoyl phosphate (R00575, EC 6.3.5.5). Catalysed by carbamoyl-phosphate synthase / aspartate carbamoyltransferase / dihydroorotase: cad (100125119).
3) Carbamoyl phosphate <=> L-Citrulline. Carbamoyl phosphate + L-Ornithine <=> Orthophosphate + L-Citrulline (R01398, EC 2.1.3.3). Catalysed by ornithine carbamoyltransferase: otc (448273).
4) L-Citrulline <=> N-(L-Arginino)succinate. ATP + L-Citrulline + L-Aspartate <=> AMP + Diphosphate + N-(L-Arginino)succinate (R01954, EC 6.3.4.5). Catalysed by argininosuccinate synthase: ass1 (496645).
5) N-(L-Arginino)succinate <=> L-Arginine. N-(L-Arginino)succinate <=> Fumarate + L-Arginine (R01086, EC 4.3.2.1). Catalysed by argininosuccinate lyase: asl (100127798).
6) L-Arginine <=> CO2 + Ammonia. Reaction R13308. No gene is listed for this step.

[Glyoxylate cycle (module M00012, partly present)]
1) Acetyl-CoA + Oxaloacetate <=> Citrate. Citrate + CoA <=> Acetyl-CoA + H2O + Oxaloacetate (R00351, EC 2.3.3.1). Catalysed by citrate synthase: cs (550067).
2) Citrate <=> cis-Aconitate. Citrate <=> cis-Aconitate + H2O (R01325, EC 4.2.1.3). Catalysed by aconitate hydratase: aco1 (100216202), aco2 (496933).
3) cis-Aconitate <=> Isocitrate. Isocitrate <=> cis-Aconitate + H2O (R01900, EC 4.2.1.3). Catalysed by aconitate hydratase: aco1, aco2.
4) Isocitrate <=> Glyoxylate. Reaction R00479. No gene is listed for this step.
5) Acetyl-CoA + Glyoxylate => (S)-Malate. Reaction R00472 or R00473 then R10612. No gene is listed for this step.
6) (S)-Malate <=> Oxaloacetate. (S)-Malate + NAD+ <=> Oxaloacetate + NADH + H+ (R00342, EC 1.1.1.37). Catalysed by malate dehydrogenase: mdh1 (448318); malate dehydrogenase: mdh2 (496892).

[Further reactions]
  Obtusifoliol <=> 4alpha-Methyl-5alpha-ergosta-8,14,24(28)-trien-3beta-ol. Obtusifoliol + 3 [Reduced NADPH---hemoprotein reductase] + 3 Oxygen <=> 4alpha-Methyl-5alpha-ergosta-8,14,24(28)-trien-3beta-ol + Formate + 3 [Oxidized NADPH---hemoprotein reductase] + 4 H2O (R05731, EC 1.14.14.154). Catalysed by sterol 14alpha-demethylase: cyp51a1.
  4alpha-Methyl-5alpha-ergosta-8,14,24(28)-trien-3beta-ol <=> 4alpha-Methylfecosterol. 4alpha-Methyl-5alpha-ergosta-8,14,24(28)-trien-3beta-ol + NADPH + H+ <=> 4alpha-Methylfecosterol + NADP+ (R07483, EC 1.3.1.70). Catalysed by Delta14-sterol reductase: tm7sf2.
  4alpha-Methylfecosterol <=> 24-Methylenelophenol (R07484, EC 5.3.3.5). Catalysed by cholestenol Delta-isomerase: ebp (100216262).
  Delta7-Avenasterol <=> 5-Dehydroavenasterol. Delta7-Avenasterol + 2 Ferrocytochrome b5 + Oxygen + 2 H+ <=> 5-Dehydroavenasterol + 2 Ferricytochrome b5 + 2 H2O (R07486, EC 1.14.19.20). Catalysed by Delta7-sterol 5-desaturase: sc5d.
  5-Dehydroavenasterol <=> Isofucosterol (R07487, EC 1.3.1.21). Catalysed by 7-dehydrocholesterol reductase: dhcr7 (394844).
  Isofucosterol <=> beta-Sitosterol. Isofucosterol + NADPH + H+ <=> beta-Sitosterol + NADP+ (R07488, EC 1.3.1.-). Catalysed by Delta24-sterol reductase: dhcr24 (549554).
  5-Dehydroepisterol <=> 24-Methylenecholesterol (R07492, EC 1.3.1.21). Catalysed by 7-dehydrocholesterol reductase: dhcr7.
  24-Methylenecholesterol <=> Campesterol. 24-Methylenecholesterol + NADPH + H+ <=> Campesterol + NADP+ (R07493, EC 1.3.1.-). Catalysed by Delta24-sterol reductase: dhcr24.
  OPC8-CoA <=> trans-2-Enoyl-OPC8-CoA. OPC8-CoA + FAD <=> trans-2-Enoyl-OPC8-CoA + FADH2 (R07888, EC 1.3.3.6). Catalysed by acyl-CoA oxidase: acox3 (100380064), acox1 (548479).
  3-Oxo-OPC8-CoA <=> OPC6-CoA. OPC6-CoA + Acetyl-CoA <=> CoA + 3-Oxo-OPC8-CoA (R07891, EC 2.3.1.16). Catalysed by acetyl-CoA acyltransferase 1: acaa1.
  OPC6-CoA <=> trans-2-Enoyl-OPC6-CoA. OPC6-CoA + FAD <=> trans-2-Enoyl-OPC6-CoA + FADH2 (R07892, EC 1.3.3.6). Catalysed by acyl-CoA oxidase: acox3, acox1.
  3-Oxo-OPC6-CoA <=> OPC4-CoA. OPC4-CoA + Acetyl-CoA <=> CoA + 3-Oxo-OPC6-CoA (R07895, EC 2.3.1.16). Catalysed by acetyl-CoA acyltransferase 1: acaa1.
  OPC4-CoA <=> trans-2-Enoyl-OPC4-CoA. OPC4-CoA + FAD <=> trans-2-Enoyl-OPC4-CoA + FADH2 (R07896, EC 1.3.3.6). Catalysed by acyl-CoA oxidase: acox3, acox1.
  3-Oxo-OPC4-CoA <=> (+)-7-Isojasmonic acid CoA. (+)-7-Isojasmonic acid CoA + Acetyl-CoA <=> CoA + 3-Oxo-OPC4-CoA (R07899, EC 2.3.1.16). Catalysed by acetyl-CoA acyltransferase 1: acaa1.
  3-Methyl-2-oxobutanoic acid <=> L-Valine. L-Valine + 2-Oxoglutarate <=> 3-Methyl-2-oxobutanoic acid + L-Glutamate (R01214, EC 2.6.1.42). Catalysed by branched-chain amino acid aminotransferase: bcat1 (100124778), bcat2 (448409).
  (S)-3-Methyl-2-oxopentanoic acid <=> L-Isoleucine. L-Isoleucine + 2-Oxoglutarate <=> (S)-3-Methyl-2-oxopentanoic acid + L-Glutamate (R02199, EC 2.6.1.42). Catalysed by branched-chain amino acid aminotransferase: bcat1, bcat2.
  L-Glutamate <=> L-Glutamyl-tRNA(Glu). tRNA(Glu) + L-Glutamate + ATP <=> L-Glutamyl-tRNA(Glu) + Diphosphate + AMP (R05578, EC 6.1.1.17). Catalysed by glutamyl-tRNA synthetase: ears2 (493404); bifunctional glutamyl/prolyl-tRNA synthetase: eprs1 (100145057).
  alpha-D-Sedoheptulopyranose 7-phosphate <=> 2-epi-5-epi-Valiolone. alpha-D-Sedoheptulopyranose 7-phosphate <=> 2-epi-5-epi-Valiolone + Orthophosphate (R10937, EC 4.2.3.152). Catalysed by 2-epi-5-epi-valiolone synthase: 100492806.
  Riboflavin <=> FMN. ATP + Riboflavin <=> ADP + FMN (R00549, EC 2.7.1.26). Catalysed by riboflavin kinase: rfk (549713).
  FMN <=> FAD. ATP + FMN <=> Diphosphate + FAD (R00161, EC 2.7.7.2). Catalysed by FAD synthetase: flad1 (116406725).
  4-Hydroxybenzoate + all-trans-Polyprenyl diphosphate <=> 4-Hydroxy-3-polyprenylbenzoate. all-trans-Polyprenyl diphosphate + 4-Hydroxybenzoate <=> 4-Hydroxy-3-polyprenylbenzoate + Diphosphate (R05000, EC 2.5.1.39). Catalysed by 4-hydroxybenzoate polyprenyltransferase: coq2 (100486844).
  2-Methoxy-6-all-trans-polyprenyl-1,4-benzoquinol <=> 5-Methoxy-2-methyl-3-(all-trans-polyprenyl)benzene-1,4-diol. S-Adenosyl-L-methionine + 2-Methoxy-6-all-trans-polyprenyl-1,4-benzoquinol <=> S-Adenosyl-L-homocysteine + 5-Methoxy-2-methyl-3-(all-trans-polyprenyl)benzene-1,4-diol (R09737, EC 2.1.1.201). Catalysed by 2-methoxy-6-polyprenyl-1,4-benzoquinol methylase: coq5 (100495452).
  5-Methoxy-2-methyl-3-(all-trans-polyprenyl)benzene-1,4-diol <=> 3-Demethylubiquinol. 5-Methoxy-2-methyl-3-(all-trans-polyprenyl)benzene-1,4-diol + Reduced acceptor + Oxygen <=> 3-Demethylubiquinol + Acceptor + H2O (R12067, EC 1.14.99.60). Catalysed by 3-demethoxyubiquinol 3-hydroxylase: coq7 (548822).
  D-Fructose 6-phosphate <=> D-Mannose 6-phosphate. D-Mannose 6-phosphate <=> D-Fructose 6-phosphate (R00772, EC 5.3.1.8). Catalysed by mannose-6-phosphate isomerase: mpi (100379729).
  D-Mannose 6-phosphate <=> D-Mannose 1-phosphate (R01818, EC 5.4.2.8). Catalysed by phosphomannomutase: pmm2 (100127589), pmm1 (100216238).
  D-Mannose 1-phosphate <=> GDP-mannose. GTP + D-Mannose 1-phosphate <=> Diphosphate + GDP-mannose (R00885, EC 2.7.7.13). Catalysed by mannose-1-phosphate guanylyltransferase: gmppb (493267), gmppa (779654).
  L-Galactose <=> L-Galactono-1,4-lactone. L-Galactose + NAD+ <=> L-Galactono-1,4-lactone + NADH + H+ (R07675, EC 1.1.1.122). Catalysed by D-threo-aldose 1-dehydrogenase: hsd17b14 (100498205).
  L-Methionine <=> S-Adenosyl-L-methionine. Orthophosphate + Diphosphate + S-Adenosyl-L-methionine <=> ATP + L-Methionine + H2O (R00177, EC 2.5.1.6). Catalysed by S-adenosylmethionine synthetase: mat1a (100127858), mat2a (395032), mat2b (549582).
  L-Tryptophan <=> Tryptamine. L-Tryptophan <=> Tryptamine + CO2 (R00685, EC 4.1.1.105, 4.1.1.28). Catalysed by aromatic-L-amino-acid/L-tryptophan decarboxylase: ddc (496742).
  Amylose <=> Starch (R02110, EC 2.4.1.18). Catalysed by 1,4-alpha-glucan branching enzyme: gbe1 (100494084).
  L-Aspartate <=> beta-Alanine. L-Aspartate <=> beta-Alanine + CO2 (R00489, EC 4.1.1.11, 4.1.1.15). Catalysed by glutamate decarboxylase: gad1.2 (100145511), gad2 (100493806), gad1 (100496528); sulfinoalanine decarboxylase / aspartate 1-decarboxylase: csad (100486477), gadl1 (733871).
  dTDP-glucose <=> dTDP-4-oxo-6-deoxy-D-glucose. dTDP-glucose <=> dTDP-4-oxo-6-deoxy-D-glucose + H2O (R06513, EC 4.2.1.46). Catalysed by dTDP-glucose 4,6-dehydratase: tgds (100490782).
  Phenylpyruvate <=> L-Phenylalanine. L-Phenylalanine + 2-Oxoglutarate <=> Phenylpyruvate + L-Glutamate (R00694, EC 2.6.1.1, 2.6.1.5). Catalysed by tyrosine aminotransferase: tat (448486); aspartate aminotransferase, cytoplasmic: got1 (407943); aspartate aminotransferase, mitochondrial: got2 (549687).
  24-Methylenecholesterol <=> 24-epi-Campesterol. 24-Methylenecholesterol + NADPH + H+ <=> 24-epi-Campesterol + NADP+ (R11096, EC 1.3.1.-). Catalysed by Delta24-sterol reductase: dhcr24.
  trans,trans-Farnesyl diphosphate <=> ditrans,polycis-Polyprenyl diphosphate. trans,trans-Farnesyl diphosphate + n Isopentenyl diphosphate <=> ditrans,polycis-Polyprenyl diphosphate + n Diphosphate (R05556, EC 2.5.1.87). Catalysed by ditrans,polycis-polyprenyl diphosphate synthase: dhdds (100135207); dehydrodolichyl diphosphate syntase complex subunit NUS1: nus1 (548844).
  trans,trans-Farnesyl diphosphate <=> all-trans-Decaprenyl diphosphate. trans,trans-Farnesyl diphosphate + 7 Isopentenyl diphosphate <=> all-trans-Decaprenyl diphosphate + 7 Diphosphate (R09249, EC 2.5.1.91). Catalysed by decaprenyl-diphosphate synthase subunit 1: pdss1 (779676); decaprenyl-diphosphate synthase subunit 2: pdss2 (493532).
  trans,trans-Farnesyl diphosphate <=> S-Farnesyl protein. trans,trans-Farnesyl diphosphate + Protein-cysteine <=> S-Farnesyl protein + Diphosphate (R09844, EC 2.5.1.58). Catalysed by protein farnesyltransferase subunit beta: fntb (550012); protein farnesyltransferase/geranylgeranyltransferase type-1 subunit alpha: fnta (100144648).
  S-Farnesyl protein <=> Protein C-terminal S-farnesyl-L-cysteine. S-Farnesyl protein + H2O <=> Protein C-terminal S-farnesyl-L-cysteine + Peptide (R09845, EC 3.4.24.84). Catalysed by STE24 endopeptidase: zmpste24 (550009); intramembrane prenyl-peptidase: rce1 (549000).
  Protein C-terminal S-farnesyl-L-cysteine <=> Protein C-terminal S-farnesyl-L-cysteine methyl ester. S-Adenosyl-L-methionine + Protein C-terminal S-farnesyl-L-cysteine <=> S-Adenosyl-L-homocysteine + Protein C-terminal S-farnesyl-L-cysteine methyl ester (R04496, EC 2.1.1.100). Catalysed by protein-S-isoprenylcysteine O-methyltransferase: icmt (100127802).
  Farnesylcysteine <=> 2-trans,6-trans-Farnesal. Farnesylcysteine + Oxygen + H2O <=> 2-trans,6-trans-Farnesal + L-Cysteine + Hydrogen peroxide (R09562, EC 1.8.3.5, 1.8.3.6). Catalysed by prenylcysteine oxidase / farnesylcysteine lyase: pcyox1 (549056).
  Lanosterol <=> 4,4-Dimethyl-5alpha-cholesta-8,14,24-trien-3beta-ol. Lanosterol + 6 Reduced ferredoxin + 6 H+ + 3 Oxygen <=> 4,4-Dimethyl-5alpha-cholesta-8,14,24-trien-3beta-ol + Formate + 6 Oxidized ferredoxin + 4 H2O (R12323, EC 1.14.15.36). Catalysed by sterol 14alpha-demethylase: cyp51a1.
  Zymosterol <=> 5alpha-Cholest-8-en-3beta-ol. Zymosterol + NADPH + H+ <=> 5alpha-Cholest-8-en-3beta-ol + NADP+ (R07498, EC 1.3.1.72). Catalysed by Delta24-sterol reductase: dhcr24.
  Acyl-carrier protein + Malonyl-CoA <=> Malonyl-[acyl-carrier protein]. Malonyl-CoA + Acyl-carrier protein <=> CoA + Malonyl-[acyl-carrier protein] (R01626, EC 2.3.1.39). Catalysed by [acyl-carrier-protein] S-malonyltransferase: mcat (448008).
  Acetyl-CoA + Oxaloacetate <=> Citrate. ATP + Citrate + CoA <=> ADP + Orthophosphate + Acetyl-CoA + Oxaloacetate (R00352, EC 2.3.3.8). Catalysed by ATP citrate (pro-S)-lyase: acly (493390).
  Acetyl-CoA <=> Malonyl-CoA. ATP + Acetyl-CoA + HCO3- <=> ADP + Orthophosphate + Malonyl-CoA (R00742, EC 6.4.1.2). Catalysed by acetyl-CoA carboxylase / biotin carboxylase 2: acacb (100192373); acetyl-CoA carboxylase / biotin carboxylase 1: acaca (100495654).
  Acetaldehyde <=> Acetate. Acetaldehyde + NAD+ + H2O <=> Acetate + NADH + H+ (R00710, EC 1.2.1.3). Catalysed by aldehyde dehydrogenase (NAD+): aldh1b1 (100498540), aldh2 (448267), aldh3a2 (549291), aldh16a1 (733905); aldehyde dehydrogenase family 9 member A1: aldh9a1 (448752); aldehyde dehydrogenase family 7 member A1: aldh7a1 (549131).
  Acetate <=> Acetyl-CoA. ATP + Acetate + CoA <=> AMP + Diphosphate + Acetyl-CoA (R00235, EC 6.2.1.1). Catalysed by acetyl-CoA synthetase: acss1 (100485894), acss2 (100486264), acss2.2 (100492069).
  Propanoyl-CoA + Acetyl-CoA <=> 2-Methylacetoacetyl-CoA. Propanoyl-CoA + Acetyl-CoA <=> CoA + 2-Methylacetoacetyl-CoA (R00927, EC 2.3.1.16). Catalysed by acetyl-CoA acyltransferase 2: acaa2; acetyl-CoA acyltransferase: hadhb; acetyl-CoA acyltransferase 1: acaa1.
  cis-beta-D-Glucosyl-2-hydroxycinnamate <=> cis-2-Hydroxycinnamate. cis-beta-D-Glucosyl-2-hydroxycinnamate + H2O <=> cis-2-Hydroxycinnamate + D-Glucose (R04998, EC 3.2.1.21). Catalysed by beta-glucosidase: 100485534; beta-glucosidase: gba3 (779892).
  Acetaldehyde <=> Acetate. Acetaldehyde + NADP+ + H2O <=> Acetate + NADPH + H+ (R00711, EC 1.2.1.5). Catalysed by aldehyde dehydrogenase (NAD(P)+): aldh3b1 (100145787), aldh3b4 (548883).
  Very-long-chain acyl-CoA + Malonyl-CoA <=> Very-long-chain 3-oxoacyl-CoA. Very-long-chain acyl-CoA + Malonyl-CoA <=> Very-long-chain 3-oxoacyl-CoA + CO2 + CoA (R10825, EC 2.3.1.199). Catalysed by elongation of very long chain fatty acids protein 6: elovl3 (100497108), elovl6 (550011); elongation of very long chain fatty acids protein 2: elovl2 (548913); elongation of very long chain fatty acids protein 5: elovl5 (496694); elongation of very long chain fatty acids protein 1: elovl1 (549398); elongation of very long chain fatty acids protein 4: elovl4 (100496222), MGC115163 (101732387); elongation of very long chain fatty acids protein 7: elovl7 (448054).
  Malonyl-CoA <=> Dodecanoyl-[acyl-carrier protein]. Malonyl-CoA + Acetyl-CoA <=> Dodecanoyl-[acyl-carrier protein] (R11671). Catalysed by [acyl-carrier-protein] S-malonyltransferase: mcat.
  4-Hydroxybenzoate + all-trans-Nonaprenyl diphosphate <=> 3-Nonaprenyl-4-hydroxybenzoate. all-trans-Nonaprenyl diphosphate + 4-Hydroxybenzoate <=> Diphosphate + 3-Nonaprenyl-4-hydroxybenzoate (R07273, EC 2.5.1.39). Catalysed by 4-hydroxybenzoate polyprenyltransferase: coq2.
  (9Z,12Z,15Z)-Octadecatrienoic acid <=> Stearidonic acid. (9Z,12Z,15Z)-Octadecatrienoic acid + Reduced acceptor + Oxygen <=> Stearidonic acid + Acceptor + 2 H2O (R07861, EC 1.14.19.-). Catalysed by acyl-CoA 6-desaturase (Delta-6 desaturase): fads2 (100145314).
  L-Aspartate <=> Oxaloacetate. L-Aspartate + 2-Oxoglutarate <=> Oxaloacetate + L-Glutamate (R00355, EC 2.6.1.1). Catalysed by aspartate aminotransferase, cytoplasmic: got1; aspartate aminotransferase, mitochondrial: got2.
  Pyruvate <=> Phosphoenolpyruvate. ATP + Pyruvate <=> ADP + Phosphoenolpyruvate (R00200, EC 2.7.1.40). Catalysed by pyruvate kinase: pkm (549224); pyruvate kinase isozymes R/L: pklr (100380137).
